One subsystem of Rhizobium_leguminosarum_2A1_SEED_model (elenagasl/regolith-fertilization-models), a genome-scale metabolic model of Rhizobium leguminosarum: 11 reactions and 25 genes.
The model file names no subsystems; reactions are grouped by the subsystem or pathway that their identifiers have in BiGG, VMH, KEGG or MetaCyc, so a group may be only a fragment of its pathway.

- NAD + Dulcose <-> NADH + H+ + D-Tagatose in the cytosol_0. Galactitol:NAD+ 2-oxidoreductase (EC 1.1.1.16), encoded by fig|384.1066.peg.2084.
- D-Galactonate -> H2O + 2-Dehydro-3-deoxy-D-galactonate in the cytosol_0. D-Galactonate hydro-lyase (EC 4.2.1.6), encoded by (fig|384.1066.peg.5751 or fig|384.1066.peg.6114) or (fig|384.1066.peg.6114 or fig|384.1066.peg.5751).
- ATP + 2-Dehydro-3-deoxy-D-galactonate <-> ADP + H+ + 2-Dehydro-3-deoxy-D-galactonate 6-phosphate in the cytosol_0. ATP:2-dehydro-3-deoxy-galactonokinase (EC 2.7.1.178, 2.7.1.58), encoded by fig|384.1066.peg.2368.
- 2-Dehydro-3-deoxy-D-galactonate 6-phosphate <-> Pyruvate + Glyceraldehyde3-phosphate in the cytosol_0. 2 dehydro 3 deoxy D galactonate 6 phosphate D glyceraldehyde 3 phosphate lyase pyruvate forming (EC 4.1.2.21, 4.1.2.55), encoded by fig|384.1066.peg.2367 or fig|384.1066.peg.4257.
- UDP-glucose <-> UDP-galactose in the cytosol_0. UDPglucose 4-epimerase (EC 5.1.3.2), encoded by fig|384.1066.peg.6434 or fig|384.1066.peg.7489 or fig|384.1066.peg.2022 or fig|384.1066.peg.5862 or fig|384.1066.peg.5740 or fig|384.1066.peg.5834 or fig|384.1066.peg.1232 or fig|384.1066.peg.5002 or fig|384.1066.peg.3579 or fig|384.1066.peg.1968 or fig|384.1066.peg.1386 or fig|384.1066.peg.3389.
- UDP-galactose <-> UDP-D-galacto-1,4-furanose in the cytosol_0. UDP-D-galactopyranose furanomutase (EC 5.4.99.9), encoded by fig|384.1066.peg.7821.
- H2O + Stachyose -> Galactose + Melitose in the cytosol_0. a-galactosidase (stachyose) (EC 3.2.1.22), encoded by fig|384.1066.peg.494 or fig|384.1066.peg.8065 or fig|384.1066.peg.499.
- H2O + Melibiose <-> D-Glucose + Galactose in the cytosol_0. melibiose galactohydrolase (EC 3.2.1.22), encoded by fig|384.1066.peg.499 or fig|384.1066.peg.8065 or fig|384.1066.peg.494.
- H2O + Melitose -> Sucrose + Galactose in the cytosol_0. Raffinose galactohydrolase (EC 3.2.1.22), encoded by fig|384.1066.peg.494 or fig|384.1066.peg.8065 or fig|384.1066.peg.499.
- H2O + Sucrose -> D-Glucose + D-Fructose in the cytosol_0. sucrose glucohydrolase (EC 3.2.1.10, 3.2.1.20, 3.2.1.48), encoded by fig|384.1066.peg.7939 or (fig|384.1066.peg.224 or fig|384.1066.peg.7380).
- H2O + Manninotriose -> Galactose + Melibiose in the cytosol_0. rxn03838 (EC 3.2.1.22), encoded by fig|384.1066.peg.499 or fig|384.1066.peg.8065 or fig|384.1066.peg.494.

Subsystem: Galactose metabolism